Glutathione metabolism in an organism or community that the file does not name
Subsystem of FNEB7-bin-4_model_KBase_model (celawson87/reverseEcology), a genome-scale metabolic model of an organism or community that the file does not name. It holds 3 reactions and 11 genes.
The model file names no subsystems; reactions are grouped by the subsystem or pathway that their identifiers have in BiGG, VMH, KEGG or MetaCyc, so a group may be only a fragment of its pathway.

- H2O + Cys-Gly ⇌ Glycine + L-Cysteine in the cytosol_0. L cysteinylglycine dipeptidase (EC 3.4.11.1, 3.4.11.2, 3.4.11.23), encoded by ((FNEB7-bin-4.genome.CDS.3190 or FNEB7-bin-4.genome.CDS.4516)) or ((FNEB7-bin-4.genome.CDS.4505 or FNEB7-bin-4.genome.CDS.4193)) or ((FNEB7-bin-4.genome.CDS.3325)) or ((FNEB7-bin-4.genome.CDS.5125)).
- H2O2 + 2 GSH → 2 H2O + Oxidized glutathione in the cytosol_0. Glutathione:hydrogen-peroxide oxidoreductase (EC 1.11.1.9), encoded by ((FNEB7-bin-4.genome.CDS.2802)) or ((FNEB7-bin-4.genome.CDS.2802)).
- 2 GSH + H2S2O3 ⇌ H+ + Sulfite + Oxidized glutathione + H2S in the cytosol_0. Thiosulfate:thiol sulfurtransferase (EC 2.8.1.3), encoded by FNEB7-bin-4.genome.CDS.4354 or FNEB7-bin-4.genome.CDS.4747 or FNEB7-bin-4.genome.CDS.5128 or FNEB7-bin-4.genome.CDS.3483.

Genes: FNEB7-bin-4.genome.CDS.3190, FNEB7-bin-4.genome.CDS.4516, FNEB7-bin-4.genome.CDS.4505, FNEB7-bin-4.genome.CDS.4193, FNEB7-bin-4.genome.CDS.3325, FNEB7-bin-4.genome.CDS.5125, FNEB7-bin-4.genome.CDS.2802, FNEB7-bin-4.genome.CDS.4354, FNEB7-bin-4.genome.CDS.4747, FNEB7-bin-4.genome.CDS.5128, FNEB7-bin-4.genome.CDS.3483